Folate biosynthesis in Pseudomonas putida PA14H7
Subsystem of EMBL GEMs Pseudomonas putida PA14H7, a genome-scale metabolic model of Pseudomonas putida PA14H7. It holds 3 reactions and 2 genes.
The model file names no subsystems; reactions are grouped by the subsystem or pathway that their identifiers have in BiGG, VMH, KEGG or MetaCyc, so a group may be only a fragment of its pathway.

reaction | equation | compartment | EC | gene rule | PMID
Dihydroneopterin aldolase | Dihydroneopterin -> Glycolaldehyde + 2 Amino 4 hydroxy 6 hydroxymethyl 7 8 dihydropteridine | cytosol | - | - | -
Dihydropteroate synthase | 4-Aminobenzoate + 2 Amino 4 hydroxy 6 hydroxymethyl 7 8 dihydropteridine -> Dihydropteroate + H2O | cytosol | - | WP_038998659.1 | -
PABB | Chorismate + Ammonium -> 4-amino-4-deoxychorismate + H2O | cytosol | 2.6.1.85 | WP_038994471.1 | -

Genes: WP_038998659.1, WP_038994471.1